Drug metabolism - cytochrome P450 in Bacteroides faecis
Subsystem of 674529.279 (emmamglass/ProbioticsAndWomensHealth), a genome-scale metabolic model of Bacteroides faecis. It holds 4 reactions and 2 genes.
The model file names no subsystems; reactions are grouped by the subsystem or pathway that their identifiers have in BiGG, VMH, KEGG or MetaCyc, so a group may be only a fragment of its pathway.
The model names genes by KEGG entries, such as mrm:A7982_02346. These are probably homologs, not this organism's own genes.

- Aldophosphamide + GSH ⇌ 4-Glutathionyl cyclophosphamide + H2O in the cytosol. 4-Glutathionyl Cyclophosphamide Hydrolase (EC 2.5.1.18), encoded by mrm:A7982_02346.
- 2-Phenyl-1,3-propanediol monocarbamate + NAD ⇌ 3-Carbamoyl-2-phenylpropionaldehyde + NADH + H+ in the cytosol. 2-phenyl-1,3-propanediol monocarbamate:NAD+ oxidoreductase (EC 1.1.1.1), encoded by bfr:BF1290.
- 4-Hydroxy-5-phenyltetrahydro-1,3-oxazin-2-one + NAD → 5-Phenyl-1,3-oxazinane-2,4-dione + NADH + H+ in the cytosol. 4-hydroxy-5-phenyltetrahydro-1,3-oxazin-2-one:NAD+ oxidoreductase (EC 1.1.1.1), encoded by bfr:BF1290.
- NADH + H+ + Aldophosphamide ⇌ Alcophosphamide + NAD in the cytosol. alcophosphamide:NAD+ oxidoreductase (EC 1.1.1.1), encoded by bfr:BF1290.

Genes: mrm:A7982_02346, bfr:BF1290